One subsystem of P1_H11 (Mvgnu/glyclact), a genome-scale metabolic model of an organism or community that the file does not name: 5 reactions.
The model file names no subsystems; reactions are grouped by the subsystem or pathway that their identifiers have in BiGG, VMH, KEGG or MetaCyc, so a group may be only a fragment of its pathway.

1. DH36M
   (3S)-3,6-Diaminohexanoate -> (3S,5S)-3,5-diaminohexanoate + H+  (cytosol)

2. DH35O
   (3S,5S)-3,5-diaminohexanoate + H2O + NAD+ -> (S)-5-amino-3-oxohexanoate + NADH + Ammonium  (cytosol)

3. A53C
   (S)-5-amino-3-oxohexanoate + Acetyl-CoA + 3 H+ -> L-3-aminobutyryl-CoA + Acetoacetate  (cytosol)

4. AB3CL
   L-3-aminobutyryl-CoA + H+ -> Crotonyl-CoA + Ammonium  (cytosol)

5. GCDH
   Glutaryl-CoA mitochondria <-> Crotonoyl-CoA + CO2 + H+  (cytosol)

Subsystem: Lysine degradation